Riboflavin metabolism - Geobacillus sp. Y412MC61
KEGG pathway gyc00740
Organism: Geobacillus sp. Y412MC61 (Prokaryotes > Bacteria > Bacilli > Geobacillus)
Genes are placed on KEGG's reference pathway by orthology. The organism may not use every step.
Class: Metabolism > Metabolism of cofactors and vitamins

Riboflavin biosynthesis, plants and bacteria, GTP => riboflavin/FMN/FAD (module M00125, complete in this genome):
1. GTP => 2,5-Diamino-6-(5-phospho-D-ribosylamino)pyrimidin-4(3H)-one. GTP + 4 H2O <=> Formate + 2,5-Diamino-6-(5-phospho-D-ribosylamino)pyrimidin-4(3H)-one + 2 Orthophosphate (R00425, EC 3.5.4.25). Catalysed by 3,4-dihydroxy 2-butanone 4-phosphate synthase / GTP cyclohydrolase II: GYMC61_0387.
2. 2,5-Diamino-6-(5-phospho-D-ribosylamino)pyrimidin-4(3H)-one => 5-Amino-6-(5'-phosphoribosylamino)uracil. 2,5-Diamino-6-(5-phospho-D-ribosylamino)pyrimidin-4(3H)-one + H2O <=> 5-Amino-6-(5'-phosphoribosylamino)uracil + Ammonia (R03459, EC 3.5.4.26). Catalysed by diaminohydroxyphosphoribosylaminopyrimidine deaminase / 5-amino-6-(5-phosphoribosylamino)uracil reductase: GYMC61_0385.
3. 5-Amino-6-(5'-phosphoribosylamino)uracil => 5-Amino-6-(5'-phospho-D-ribitylamino)uracil. 5-Amino-6-(5'-phospho-D-ribitylamino)uracil + NADP+ <=> 5-Amino-6-(5'-phosphoribosylamino)uracil + NADPH + H+ (R03458, EC 1.1.1.193). Catalysed by diaminohydroxyphosphoribosylaminopyrimidine deaminase / 5-amino-6-(5-phosphoribosylamino)uracil reductase: GYMC61_0385.
4. 5-Amino-6-(5'-phospho-D-ribitylamino)uracil => 5-Amino-6-(1-D-ribitylamino)uracil. 5-Amino-6-(5'-phospho-D-ribitylamino)uracil + H2O <=> 5-Amino-6-(1-D-ribitylamino)uracil + Orthophosphate (R07280, EC 3.1.3.104). Catalysed by 5-amino-6-(5-phospho-D-ribitylamino)uracil phosphatase: GYMC61_1545.
5. New starting compound: D-Ribulose 5-phosphate => L-3,4-Dihydroxybutan-2-one 4-phosphate. D-Ribulose 5-phosphate <=> L-3,4-Dihydroxybutan-2-one 4-phosphate + Formate (R07281, EC 4.1.99.12). Catalysed by 3,4-dihydroxy 2-butanone 4-phosphate synthase / GTP cyclohydrolase II: GYMC61_0387.
6. 5-Amino-6-(1-D-ribitylamino)uracil + L-3,4-Dihydroxybutan-2-one 4-phosphate => 6,7-Dimethyl-8-(D-ribityl)lumazine. 5-Amino-6-(1-D-ribitylamino)uracil + L-3,4-Dihydroxybutan-2-one 4-phosphate <=> 6,7-Dimethyl-8-(D-ribityl)lumazine + 2 H2O + Orthophosphate (R04457, EC 2.5.1.78). Catalysed by 6,7-dimethyl-8-ribityllumazine synthase: GYMC61_0388.
7. 6,7-Dimethyl-8-(D-ribityl)lumazine => Riboflavin. 2 6,7-Dimethyl-8-(D-ribityl)lumazine <=> Riboflavin + 5-Amino-6-(1-D-ribitylamino)uracil (R00066, EC 2.5.1.9). Catalysed by riboflavin synthase: GYMC61_0386.
8. Riboflavin => FMN. ATP + Riboflavin <=> ADP + FMN (R00549, EC 2.7.1.26). Catalysed by riboflavin kinase / FMN adenylyltransferase: GYMC61_2051.
9. FMN => FAD. ATP + FMN <=> Diphosphate + FAD (R00161, EC 2.7.7.2). Catalysed by riboflavin kinase / FMN adenylyltransferase: GYMC61_2051.

Further reactions:
- FMN => Reduced FMN. Reduced FMN + NADP+ <=> FMN + NADPH + H+ (R05706, EC 1.5.1.38). Catalysed by FMN reductase (NADPH): GYMC61_2492.
- Dimethylallyl diphosphate => Dimethylallyl phosphate. Dimethylallyl diphosphate + H2O <=> Dimethylallyl phosphate + Orthophosphate (R12896, EC 3.6.1.-). Catalysed by ADP-ribose diphosphatase: GYMC61_0362.
- Prenol => Dimethylallyl phosphate. Prenol + ATP <=> Dimethylallyl phosphate + ADP (R12897, EC 2.7.1.-). Catalysed by hydroxyethylthiazole kinase: GYMC61_2345.

Modules complete in this genome:
- Riboflavin biosynthesis, plants and bacteria, GTP => riboflavin/FMN/FAD (M00125)
